One subsystem of FNED7-bin-1_model_KBase_model (celawson87/reverseEcology), a genome-scale metabolic model of an organism or community that the file does not name: 5 reactions and 7 genes.
The model file names no subsystems; reactions are grouped by the subsystem or pathway that their identifiers have in BiGG, VMH, KEGG or MetaCyc, so a group may be only a fragment of its pathway.

- H2O + 2 NAD + UDP-glucose <=> 2 NADH + 3 H+ + UDPglucuronate in the cytosol_0. UDP glucose NAD 6 oxidoreductase (EC 1.1.1.22), encoded by FNED7-bin-1.genome.CDS.2247 or FNED7-bin-1.genome.CDS.2488.
- L-ribulose-5-phosphate <=> D-Xylulose5-phosphate in the cytosol_0. L-ribulose-5-phosphate 4-epimerase (EC 5.1.3.4), encoded by FNED7-bin-1.genome.CDS.2357.
- ATP + D-Lyxulose <=> ADP + H+ + D-Xylulose5-phosphate in the cytosol_0. ATP:D-xylulose 5-phosphotransferase (EC 2.7.1.17), encoded by FNED7-bin-1.genome.CDS.2708.
- Xylose <=> D-Lyxulose in the cytosol_0. D xylose aldose ketose isomerase (EC 5.3.1.5), encoded by ((FNED7-bin-1.genome.CDS.2284)) or ((FNED7-bin-1.genome.CDS.2608)).
- H2O + NADP + 2,5-Dioxopentanoate => NADPH + 2-Oxoglutarate + 2 H+ in the cytosol_0. 2,5-dioxopentanoate:NADP+ 5-oxidoreductase (EC 1.2.1.26, 1.2.1.3), encoded by FNED7-bin-1.genome.CDS.2179.

Genes: FNED7-bin-1.genome.CDS.2247, FNED7-bin-1.genome.CDS.2488, FNED7-bin-1.genome.CDS.2708, FNED7-bin-1.genome.CDS.2357, FNED7-bin-1.genome.CDS.2284, FNED7-bin-1.genome.CDS.2608, FNED7-bin-1.genome.CDS.2179

Subsystem: Pentose and glucuronate interconversions